De Novo Triacylglycerol Biosynthesis TG(16:0/22:4(7Z,10Z,13Z,16Z)/22:4(7Z,10Z,13Z,16Z)) (SMP0018062, PW018937)

Organism: Homo sapiens
Category: Metabolite Pathway / Metabolic

Summary
A triglyceride (TG, triacylglycerol, TAG, or triacylglyceride) is an ester derived from glycerol and three fatty acids. Triglycerides are the main constituents of body fat in humans and other animals, as well as vegetable fat. They are also present in the blood to enable the bidirectional transference of adipose fat and blood glucose from the liver, and are a major component of human skin oils. (Wikipedia) De novo biosynthesis of triglycerides is also known as the phosphatidic acid pathway, and it is mainly associated with the liver and adipose tissue. All membrane-localized enzymes are coloured dark green in the image. First, dihydroxyacetone phosphate (or glycerone phosphate) from glycolysis is used by the cytosolic enzyme glycerol-3-phosphate dehydrogenase [NAD(+)] to synthesize sn-glycerol 3-phosphate. Second, the mitochondrial outer membrane enzyme glycerol-3-phosphate acyltransferase esterifies an acyl-group to the sn-1 position of sn-glycerol 3-phosphate to form 1-acyl-sn-glycerol 3-phosphate (lysophosphatidic acid or LPA). The next three steps are localized to the endoplasmic reticulum membrane. The enzyme 1-acyl-sn-glycerol-3-phosphate acyltransferase converts LPA into phosphatidic acid (1,2-diacyl-sn-glycerol 3-phosphate) by esterifying an acyl-group to the sn-2 position of the glycerol backbone. Next, magnesium-dependent phosphatidate phosphatase catalyzes the conversion of phosphatidic acid into diacylglycerol. Last, the enzyme diacylglycerol O-acyltransferase synthesizes triacylglycerol from diacylglycerol and a fatty acyl-CoA.

Steps
1. NADH + Dihydroxyacetone phosphate + Hydrogen Ion => NAD + Glycerol 3-phosphate; enzyme: Glycerol-3-phosphate dehydrogenase [NAD(+)], cytoplasmic (GPD1)
2. Palmityl-CoA + Glycerol 3-phosphate => Coenzyme A + LPA(16:0/0:0); enzyme: Glycerol-3-phosphate acyltransferase 1, mitochondrial (GPAM)
3. LPA(16:0/0:0) + Adrenoyl-CoA => Coenzyme A + PA(16:0/22:4(7Z,10Z,13Z,16Z)); enzyme: 1-acyl-sn-glycerol-3-phosphate acyltransferase alpha (AGPAT1)
4. PA(16:0/22:4(7Z,10Z,13Z,16Z)) + Water => DG(16:0/22:4(7Z,10Z,13Z,16Z)/0:0) + Phosphate; enzyme: Phosphatidate phosphatase LPIN1 (LPIN1)
5. DG(16:0/22:4(7Z,10Z,13Z,16Z)/0:0) + Adrenoyl-CoA => Coenzyme A + TG(16:0/22:4(7Z,10Z,13Z,16Z)/22:4(7Z,10Z,13Z,16Z)); enzyme: Diacylglycerol O-acyltransferase 1 (DGAT1)

Linked pathways
Glycolysis via Dihydroxyacetone phosphate

Proteins
Glycerol-3-phosphate acyltransferase 1, mitochondrial (GPAM, Q9HCL2); Glycerol-3-phosphate dehydrogenase [NAD(+)], cytoplasmic (GPD1, P21695); 1-acyl-sn-glycerol-3-phosphate acyltransferase alpha (AGPAT1, Q99943); Diacylglycerol O-acyltransferase 1 (DGAT1, O75907); Phosphatidate phosphatase LPIN1 (LPIN1, Q14693)

Metabolites
Adrenoyl-CoA; Coenzyme A; DG(16:0/22:4(7Z,10Z,13Z,16Z)/0:0); Dihydroxyacetone phosphate; Glycerol 3-phosphate; Hydrogen Ion; LPA(16:0/0:0); NAD; NADH; PA(16:0/22:4(7Z,10Z,13Z,16Z)); Palmityl-CoA; Phosphate; TG(16:0/22:4(7Z,10Z,13Z,16Z)/22:4(7Z,10Z,13Z,16Z)); Water

References
PMID 18238778, PMID 21873652, PMID 16214399, PMID 8944226, PMID 24549054, PMID 7772607, PMID 14702039, PMID 17974005